aromatic biogenic amine degradation (bacteria) in an organism or community that the file does not name
Subsystem of Oscillatoria-nigro-viridis (paromita98/RECONSTRUCTION-OF-GENOME-SCALE-METABOLIC-MODEL), a genome-scale metabolic model of an organism or community that the file does not name. It holds 42 reactions and 4 genes.

- H2O + NADP + 2,5-Dioxopentanoate <-> 2 H+ + 2-Oxoglutarate + NADPH in the cytosol. 2,5-dioxopentanoate:NADP+ 5-oxidoreductase (EC 1.2.1.3, 1.1.1.70), encoded by NC_019729_1_3263747_3262245 or NC_019729_1_6496397_6495135 or NC_019729_1_976207_977715.
- H2O + NAD + Acetaldehyde -> 2 H+ + NADH + Acetate in the cytosol. Acetaldehyde:NAD+ oxidoreductase (EC 1.2.1.3, 1.1.1.70), encoded by NC_019729_1_3263747_3262245 or NC_019729_1_6496397_6495135 or NC_019729_1_976207_977715.
- 2 H+ + NADH + beta-Alanine <-> H2O + NAD + 3-Aminopropanal in the cytosol. 3-aminopropanal:NAD+ oxidoreductase (EC 1.2.1.3, 1.1.1.70), encoded by NC_019729_1_3263747_3262245 or NC_019729_1_6496397_6495135 or NC_019729_1_976207_977715.
- H2O + NAD + D-Glyceraldehyde -> 2 H+ + NADH + Glycerate in the cytosol. D-Glyceraldehyde:NAD+ oxidoreductase (EC 1.2.1.3, 1.1.1.70), encoded by NC_019729_1_3263747_3262245 or NC_019729_1_6496397_6495135 or NC_019729_1_976207_977715.
- H2O + NADP + 4-Aminobutanal -> 2 H+ + NADPH + GABA in the cytosol. 4-Aminobutyraldehyde:NAD+ oxidoreductase (EC 1.2.1.3, 1.1.1.70), encoded by NC_019729_1_3263747_3262245 or NC_019729_1_6496397_6495135 or NC_019729_1_976207_977715.
- H2O + O2 + Tryptamine -> NH3 + H2O2 + Indoleacetaldehyde in the cytosol. Tryptamine:oxygen oxidoreductase(deaminating)(flavin-containing) (EC 1.4.3.4, 1.4.3.9), no gene assigned.
- H2O + NAD + Indoleacetaldehyde <-> 2 H+ + NADH + Indoleacetate in the cytosol. Indole-3-acetaldehyde:NAD+ oxidoreductase (EC 1.2.1.3, 1.1.1.70), encoded by NC_019729_1_3263747_3262245 or NC_019729_1_6496397_6495135 or NC_019729_1_976207_977715.
- H2O + O2 + Tyramine -> NH3 + H2O2 + 4-Hydroxyphenylacetaldehyde in the cytosol. Tyramine:oxygen oxidoreductase(deaminating)(flavin-containing) (EC 1.4.3.4, 1.4.3.9), no gene assigned.
- H2O + NAD + 4-Hydroxyphenylacetaldehyde <-> 2 H+ + NADH + 4-Hydroxyphenylacetate in the cytosol. 4-Hydroxyphenylacetaldehyde:NAD+ oxidoreductase (EC 1.2.1.29), encoded by NC_019729_1_3263756_3262269.
- H2O + O2 + Aminoacetone -> NH3 + H2O2 + 2-Oxopropanal in the cytosol. Aminoacetone:oxygen oxidoreductase(deaminating)(flavin-containing) (EC 1.4.3.4, 1.4.3.9), no gene assigned.
- H2O + O2 + Arterenol -> NH3 + H2O2 + 3,4-Dihydroxymandelaldehyde in the cytosol. 4-[(1R)-2-Amino-1-hydroxyethyl]-1,2-benzenediol:oxygen oxidoreductase(deaminating)(flavin-containing) (EC 1.4.3.4, 1.4.3.9), no gene assigned.
- H2O + NAD + 3,4-Dihydroxymandelaldehyde <-> 2 H+ + NADH + Dihydroxymandelic acid in the cytosol. 3,4-Dihydroxymandelaldehyde:NAD+ oxidoreductase (EC 1.2.1.3, 1.1.1.70), encoded by NC_019729_1_3263747_3262245 or NC_019729_1_6496397_6495135 or NC_019729_1_976207_977715.
- H2O + NAD + 4-Aminobutanal -> 2 H+ + NADH + GABA in the cytosol. 4-aminobutanal:NAD+ 1-oxidoreductase (EC 1.2.1.3, 1.1.1.70), encoded by NC_019729_1_3263747_3262245 or NC_019729_1_6496397_6495135 or NC_019729_1_976207_977715.
- H2O + O2 + Phenethylamine -> NH3 + H2O2 + alpha-Tolualdehyde in the cytosol. Phenethylamine:oxygen oxidoreductase (deaminating) (EC 1.4.3.4, 1.4.3.9), no gene assigned.
- H2O + O2 + Serotonin -> NH3 + H2O2 + 5-Hydroxyindoleacetaldehyde in the cytosol. 5-Hydroxytryptamine:oxygen oxidoreductase(deaminating)(flavin-containing) (EC 1.4.3.4, 1.4.3.9), no gene assigned.
- H2O + NAD + 5-Hydroxyindoleacetaldehyde <-> 2 H+ + NADH + 5-Hydroxyindoleacetate in the cytosol. 5-Hydroxyindoleacetaldehyde:NAD+ oxidoreductase (EC 1.2.1.3, 1.1.1.70), encoded by NC_019729_1_3263747_3262245 or NC_019729_1_6496397_6495135 or NC_019729_1_976207_977715.
- H2O + O2 + L-Adrenaline -> H2O2 + 3,4-Dihydroxymandelaldehyde + Methanamine in the cytosol. 4-[(1R)-1-Hydroxy-2-(methylamino)ethyl]-1,2-benzenediol:oxygen oxidoreductase(deaminating)(flavin-containing) (EC 1.4.3.4, 1.4.3.9), no gene assigned.
- H2O + NAD + 2-Propyn-1-al <-> 2 H+ + NADH + Propynoate in the cytosol. 2-Propyn-1-al:NAD+ oxidoreductase (EC 1.2.1.3, 1.1.1.70), encoded by NC_019729_1_3263747_3262245 or NC_019729_1_6496397_6495135 or NC_019729_1_976207_977715.
- 2 H2O + NAD + Glucurone -> 3 H+ + NADH + D-Glucarate in the cytosol. D-Glucuronolactone:NAD+ oxidoreductase (EC 1.2.1.3, 1.1.1.70), encoded by NC_019729_1_3263747_3262245 or NC_019729_1_6496397_6495135 or NC_019729_1_976207_977715.
- H2O + NAD + 4-Trimethylammoniobutanal <-> 2 H+ + NADH + gamma-butyrobetaine in the cytosol. 4-Trimethylammoniobutanal:NAD+ 1-oxidoreductase (EC 1.2.1.47), encoded by NC_019729_1_3263747_3262245 or NC_019729_1_6496397_6495135 or NC_019729_1_976207_977715.
- H2O + NAD + 3-Oxo-2-methylpropanoate <-> 2 H+ + NADH + Methylmalonate in the cytosol. (S)-Methylmalonate semialdehyde:NAD+ oxidoreductase (EC 1.2.1.3, 1.1.1.70), encoded by NC_019729_1_3263747_3262245 or NC_019729_1_6496397_6495135 or NC_019729_1_976207_977715.
- H2O + O2 + N-Acetylputrescine -> NH3 + H2O2 + N4-Acetylaminobutanal in the cytosol. N-Acetylputrescine:oxygen oxidoreductase(deaminating)(flavin-containing) (EC 1.4.3.4, 1.4.3.9), no gene assigned.
- H2O + NAD + N4-Acetylaminobutanal <-> 2 H+ + NADH + 4-Acetamidobutanoate in the cytosol. N4-Acetylaminobutanal:NAD+ oxidoreductase (EC 1.2.1.3, 1.1.1.70), encoded by NC_019729_1_3263747_3262245 or NC_019729_1_6496397_6495135 or NC_019729_1_976207_977715.
- H2O + NAD + Imidazole acetaldehyde <-> 2 H+ + NADH + 4-Imidazoleacetate in the cytosol. Imidazole acetaldehyde:NAD+ oxidoreductase (EC 1.2.1.3, 1.1.1.70), encoded by NC_019729_1_3263747_3262245 or NC_019729_1_6496397_6495135 or NC_019729_1_976207_977715.
- H2O + O2 + Dopamine -> NH3 + H2O2 + Protocatechuatealdehyde in the cytosol. 4-(2-Aminoethyl)-1,2-benzenediol:oxygen oxidoreductase(deaminating)(flavin-containing) (EC 1.4.3.4, 1.4.3.9), no gene assigned.
- H2O + NAD + Protocatechuatealdehyde <-> 2 H+ + NADH + Homoprotocatechuate in the cytosol. 3,4-Dihydroxyphenylacetaldehyde:NAD+ oxidoreductase (EC 1.2.1.3, 1.1.1.70), encoded by NC_019729_1_3263756_3262269 or NC_019729_1_6496397_6495135 or NC_019729_1_976207_977715.
- H2O + NAD + 3alpha,7alpha-Dihydroxy-5beta-cholestan-26-al <-> 2 H+ + NADH + 3alpha,7alpha-Dihydroxy-5beta-cholestanate in the cytosol. 3alpha,7alpha-Dihydroxy-5beta-cholestan-26-al:NAD+ oxidoreductase (EC 1.2.1.3, 1.1.1.70), encoded by NC_019729_1_3263747_3262245 or NC_019729_1_6496397_6495135 or NC_019729_1_976207_977715.
- H2O + O2 + 3-Methylhistamine -> NH3 + H2O2 + Methylimidazoleacetaldehyde in the cytosol. N-Methylhistamine:oxygen oxidoreductase (deaminating) (copper-containing) (EC 1.4.3.4, 1.4.3.9), no gene assigned.
- H2O + O2 + 3-Methoxytyramine -> NH3 + H2O2 + 3-Methoxy-4-hydroxyphenylacetaldehyde in the cytosol. 3-Methoxytyramine:oxygen oxidoreductase (deaminating) (copper-containing) (EC 1.4.3.4, 1.4.3.9), no gene assigned.
- H2O + O2 + L-Normetanephrine -> NH3 + H2O2 + 3-Methoxy-4-hydroxyphenylglycolaldehyde in the cytosol. L-Normetanephrine:oxygen oxidoreductase (deaminating) (copper-containing) (EC 1.4.3.4, 1.4.3.9), no gene assigned.
- H2O + NAD + 3-Methoxy-4-hydroxyphenylglycolaldehyde <-> 2 H+ + NADH + Vanillylmandelic acid in the cytosol. 3-Methoxy-4-hydroxyphenylglycolaldehyde:NAD+ oxidoreductase (EC 1.2.1.3, 1.1.1.70), encoded by NC_019729_1_3263747_3262245 or NC_019729_1_6496397_6495135 or NC_019729_1_976207_977715.
- H2O + O2 + L-Metanephrine -> H2O2 + Methanamine + 3-Methoxy-4-hydroxyphenylglycolaldehyde in the cytosol. L-Metanephrine:oxygen oxidoreductase (deaminating) (flavin-containing) (EC 1.4.3.4, 1.4.3.9), no gene assigned.
- O2 + 3-Hydroxykynurenamine -> NH3 + H2O2 + Quinoline-4,8-diol in the cytosol. 3-Hydroxykynurenamine:oxygen oxidoreductase(deaminating)(flavin-containing) (EC 1.4.3.4, 1.4.3.9), no gene assigned.
- O2 + 5-Hydroxykynurenamine -> NH3 + H2O2 + Quinoline-4,6-diol in the cytosol. 5-Hydroxykynurenamine:oxygen oxidoreductase(deaminating)(flavin-containing) (EC 1.4.3.4, 1.4.3.9), no gene assigned.
- H2O + NAD + 2-Chloroethanal <-> 2 H+ + NADH + Chloroacetic acid in the cytosol. Chloroacetaldehyde:NAD+ oxidoreductase (EC 1.2.1.3, 1.1.1.70), encoded by NC_019729_1_3263747_3262245 or NC_019729_1_6496397_6495135 or NC_019729_1_976207_977715.
- H2O + NAD + Perillaldehyde <-> 2 H+ + NADH + Perillic acid in the cytosol. Aldehyde:NAD+ oxidoreductase (EC 1.2.1.3, 1.1.1.70), encoded by NC_019729_1_3263747_3262245 or NC_019729_1_6496397_6495135 or NC_019729_1_976207_977715.
- H2O + NAD + octanal <-> 2 H+ + NADH + octanoate in the cytosol. 1-octanal dehydrogenase (NAD+) (EC 1.2.1.3, 1.1.1.70), encoded by NC_019729_1_3263747_3262245 or NC_019729_1_6496397_6495135 or NC_019729_1_976207_977715.
- H2O + NAD + 1-Octanal <-> 2 H+ + NADH + octanoate in the cytosol. fatty aldehyde dehydrogenase (EC 1.2.1.3, 1.1.1.70), encoded by NC_019729_1_3263747_3262245 or NC_019729_1_6496397_6495135 or NC_019729_1_976207_977715.
- H2O + O2 + Didemethylcitalopram -> NH3 + H2O2 + Citalopram aldehyde in the cytosol. didemethylcitalopram:oxygen oxidoreductase(deaminating)(flavin-containing) (EC 1.4.3.4, 1.4.3.9), no gene assigned.
- H2O + O2 + Citalopram -> H2O2 + Citalopram aldehyde + (CH3)2NH in the cytosol. Citalopram:oxygen oxidoreductase(deaminating)(flavin-containing) (EC 1.4.3.4, 1.4.3.9), no gene assigned.
- H2O + O2 + Demethylcitalopram -> H2O2 + Methanamine + Citalopram aldehyde in the cytosol. Demethylcitalopram:oxygen oxidoreductase(deaminating)(flavin-containing) (EC 1.4.3.4, 1.4.3.9), no gene assigned.
- H2O + NAD + 3-Butyn-1-al <-> 2 H+ + NADH + 3-Butynoate in the cytosol. 3-Butyn-1-al:NAD+ oxidoreductase (EC 1.2.1.3, 1.1.1.70), encoded by NC_019729_1_3263747_3262245 or NC_019729_1_6496397_6495135 or NC_019729_1_976207_977715.